Pyrimidine metabolism in an organism or community that the file does not name
Subsystem of acIB2-FNE-F8 (celawson87/reverseEcology), a genome-scale metabolic model of an organism or community that the file does not name. It holds 23 reactions and 25 genes.
The model file names no subsystems; reactions are grouped by the subsystem or pathway that their identifiers have in BiGG, VMH, KEGG or MetaCyc, so a group may be only a fragment of its pathway.

- ATP + dUDP <=> ADP + dUTP in the cytosol. ATP:nucleoside-diphosphate phosphatransferase (EC 2.7.4.6), encoded by acIB2-FNE-F8_CDS_3054.
- H2O + dUTP => PPi + dUMP in the cytosol. dUTP nucleotidohydrolase (EC 3.6.1.19, 3.6.1.23), encoded by acIB2-FNE-F8_CDS_2364 or acIB2-FNE-F8_CDS_3463 or acIB2-FNE-F8_CDS_2084 or acIB2-FNE-F8_CDS_2244.
- ATP + Deoxyuridine <=> ADP + dUMP in the cytosol. ATP:deoxyuridine 5'-phosphotransferase (EC 2.7.1.21), encoded by acIB2-FNE-F8_CDS_2066 or acIB2-FNE-F8_CDS_3422.
- H+ + Orotidylic acid => CO2 + UMP in the cytosol. Orotidine-5'-phosphate carboxy-lyase (EC 4.1.1.23), encoded by acIB2-FNE-F8_CDS_2837.
- H2O + H+ + Cytosine => NH3 + Uracil in the cytosol. Cytosine aminohydrolase (EC 3.5.4.1), encoded by acIB2-FNE-F8_CDS_3868.
- Uracil + PRPP => PPi + UMP in the cytosol. UMP:pyrophosphate phosphoribosyltransferase (EC 2.4.2.9), encoded by (acIB2-FNE-F8_CDS_3133 or acIB2-FNE-F8_CDS_2830) and acIB2-FNE-F8_CDS_2830.
- Uracil + ribose-5-phosphate => H2O + Pseudouridine 5'-phosphate in the cytosol. Uracil hydro-lyase (adding D-ribose 5-phosphate) (EC 3.2.-.-, 4.2.1.70), encoded by (unknown gene and acIB2-FNE-F8_CDS_2660) or unknown genes and acIB2-FNE-F8_CDS_3705).
- Phosphate + H+ + Deoxyuridine <=> Uracil + deoxyribose-1-phosphate in the cytosol. deoxyuridine:orthophosphate 2-deoxy-D-ribosyltransferase (EC 2.4.2.1, 2.4.2.23, 2.4.2.3), encoded by acIB2-FNE-F8_CDS_2350.
- ATP + UDP <=> ADP + UTP in the cytosol. ATP:nucleoside-diphosphate phosphatransferase (EC 2.7.4.6), encoded by acIB2-FNE-F8_CDS_3054.
- ATP + NH3 + UTP <=> ADP + Phosphate + CTP + 2 H+ in the cytosol. UTP:ammonia ligase(ADP-forming) (EC 6.3.4.2), encoded by acIB2-FNE-F8_CDS_3699.
- ATP + CDP <=> ADP + CTP in the cytosol. ATP:nucleoside-diphosphate phosphatransferase (EC 2.7.4.6), encoded by acIB2-FNE-F8_CDS_3054.
- H2O + CTP + H+ => NH3 + UTP in the cytosol. CTP aminohydrolase (EC 3.5.4.13), encoded by acIB2-FNE-F8_CDS_2673 or acIB2-FNE-F8_CDS_3556.
- H2O + ATP + L-Glutamine + UTP => ADP + Phosphate + L-Glutamate + CTP + 2 H+ in the cytosol. UTP:ammonia ligase(ADP-forming) (EC 6.3.4.2), encoded by acIB2-FNE-F8_CDS_3699.
- ATP + Thymidine <=> ADP + dTMP in the cytosol. ATP:thymidine 5'-phosphotransferase (EC 2.7.1.21), encoded by acIB2-FNE-F8_CDS_2066 or acIB2-FNE-F8_CDS_3422.
- ATP + dCDP <=> ADP + dCTP in the cytosol. ATP:nucleoside-diphosphate phosphatransferase (EC 2.7.4.6), encoded by acIB2-FNE-F8_CDS_3054.
- H2O + H+ + dCTP => NH3 + dUTP in the cytosol. dCTP aminohydrolase (EC 3.5.4.13), encoded by acIB2-FNE-F8_CDS_2673 or acIB2-FNE-F8_CDS_3556.
- O2 + S-Dihydroorotate => H2O2 + Orotate in the cytosol. (S)-Dihydroorotate:oxygen oxidoreductase (EC 1.3.3.1, 1.3.98.1), encoded by acIB2-FNE-F8_CDS_2835 and acIB2-FNE-F8_CDS_2836.
- H2O + H+ + 5-Methylcytosine => NH3 + Thymine in the cytosol. 5-Methylcytosine aminohydrolase (EC 3.5.4.1), encoded by acIB2-FNE-F8_CDS_3868.
- H2O + S-Dihydroorotate <=> H+ + N-Carbamoyl-L-aspartate in the cytosol. (S)-Dihydroorotate amidohydrolase (EC 3.5.2.3), encoded by acIB2-FNE-F8_CDS_2832.
- H2O + 2 ATP + L-Glutamine + H2CO3 => 2 ADP + Phosphate + L-Glutamate + H+ + Carbamoylphosphate in the cytosol. Carbon-dioxide:L-glutamine amido-ligase (ADP-forming, (EC 6.3.5.5), encoded by acIB2-FNE-F8_CDS_2833 and acIB2-FNE-F8_CDS_2834.
- L-Aspartate + Carbamoylphosphate => Phosphate + 2 H+ + N-Carbamoyl-L-aspartate in the cytosol. Carbamoyl-phosphate:L-aspartate carbamoyltransferase (EC 2.1.3.2), encoded by acIB2-FNE-F8_CDS_2831.
- ATP + dTDP <=> ADP + TTP in the cytosol. ATP:nucleoside-diphosphate phosphatransferase (EC 2.7.4.6), encoded by acIB2-FNE-F8_CDS_3054.
- NADPH + H+ + trdox <=> NADP + trdrd in the cytosol. TRDR (EC 1.6.4.5, 1.8.1.9), encoded by acIB2-FNE-F8_CDS_3540 or acIB2-FNE-F8_CDS_3350.

Genes: acIB2-FNE-F8_CDS_3054, acIB2-FNE-F8_CDS_2831, acIB2-FNE-F8_CDS_2066, acIB2-FNE-F8_CDS_3422, acIB2-FNE-F8_CDS_2837, acIB2-FNE-F8_CDS_3868, acIB2-FNE-F8_CDS_2364, acIB2-FNE-F8_CDS_3463, acIB2-FNE-F8_CDS_2084, acIB2-FNE-F8_CDS_2244, acIB2-FNE-F8_CDS_3699, acIB2-FNE-F8_CDS_3133, acIB2-FNE-F8_CDS_2830, acIB2-FNE-F8_CDS_2660, acIB2-FNE-F8_CDS_3705, acIB2-FNE-F8_CDS_2835, acIB2-FNE-F8_CDS_2836, acIB2-FNE-F8_CDS_2832, acIB2-FNE-F8_CDS_2673, acIB2-FNE-F8_CDS_3556, acIB2-FNE-F8_CDS_2833, acIB2-FNE-F8_CDS_2834, acIB2-FNE-F8_CDS_3540, acIB2-FNE-F8_CDS_3350, acIB2-FNE-F8_CDS_2350